GCF_000154205.1_ASM15420v1_genomic (zimmmermann-kogadeeva-group/GEMsembler): L-histidine degradation VI
Organism: an organism or community that the file does not name
3 reactions and 3 genes.

reaction | equation | compartment | EC | gene rule | PMID
L-histidine ammonia-lyase (urocanate-forming) | L-Histidine => NH3 + Urocanate | cytosol | 4.3.1.3 | NZ_DS362238.1_25397_23910 | -
4,5-Dihydro-4-oxo-5-imidazolepropanoate hydro-lyase | H2O + Urocanate => H+ + 4-Imidazolone-5-propanoate | cytosol | 4.2.1.49 | NZ_DS362238.1_30182_28512 | -
4-imidazolone-5-propanoate amidohydrolase | H+ + H2O + 4-Imidazolone-5-propanoate => N-Formimino-L-glutamate | cytosol | 3.5.2.7 | NZ_DS362238.1_27258_26095 | -